bin31.mdl (vicru93/Community-scale-metabolic-modelling-in-AD), a genome-scale metabolic model of an organism or community that the file does not name: subsystems with one or two reactions
The model file names no subsystems; reactions are grouped by the subsystem or pathway that their identifiers have in BiGG, VMH, KEGG or MetaCyc, so a group may be only a fragment of its pathway.

Amino Acid Metabolism
- H2O + gly-asp-L <=> Glycine + L-Aspartate in the cytosol. aminopeptidase (EC 3.4.13.18), encoded by (bin31_SPAdes_re-assembly_contigs.fa_assembly.RAST.CDS.515_mRNA and bin31_SPAdes_re-assembly_contigs.fa_assembly.RAST.CDS.515) or bin31_SPAdes_re-assembly_contigs.fa_assembly.RAST.CDS.913 or bin31_SPAdes_re-assembly_contigs.fa_assembly.RAST.CDS.913.
- H2O + gly-glu-L <=> L-Glutamate + Glycine in the cytosol. methionyl aminopeptidase, encoded by (bin31_SPAdes_re-assembly_contigs.fa_assembly.RAST.CDS.515_mRNA and bin31_SPAdes_re-assembly_contigs.fa_assembly.RAST.CDS.515) or bin31_SPAdes_re-assembly_contigs.fa_assembly.RAST.CDS.913 or bin31_SPAdes_re-assembly_contigs.fa_assembly.RAST.CDS.913.

superpathway of (Kdo)2-lipid A biosynthesis
- D-Arabinose5-phosphate <=> D-Ribulose5-phosphate in the cytosol. D-arabinose-5-phosphate aldose-ketose-isomerase (EC 5.3.1.13), encoded by bin31_SPAdes_re-assembly_contigs.fa_assembly.RAST.CDS.1025_mRNA and bin31_SPAdes_re-assembly_contigs.fa_assembly.RAST.CDS.1025.

Taurine and hypotaurine metabolism
- ATP + Acetate <=> ADP + Acetylphosphate in the cytosol. ATP:acetate phosphotransferase (EC 2.7.2.1, 2.7.2.15), encoded by bin31_SPAdes_re-assembly_contigs.fa_assembly.RAST.CDS.213 and bin31_SPAdes_re-assembly_contigs.fa_assembly.RAST.CDS.213_mRNA.

Purine and Pyrimidine Biosynthesis
- S-Dihydroorotate + Menaquinone 8 => Orotate + Menaquinol 8 in the cytosol. dihydroorotic acid (menaquinone-8) (EC 1.3.3.1), encoded by bin31_SPAdes_re-assembly_contigs.fa_assembly.RAST.CDS.37 and bin31_SPAdes_re-assembly_contigs.fa_assembly.RAST.CDS.37_mRNA.
- H+ + dATP + GMP <=> GDP + dADP in the cytosol. guanylate kinase (GMP:dATP), encoded by bin31_SPAdes_re-assembly_contigs.fa_assembly.RAST.CDS.1474_mRNA and bin31_SPAdes_re-assembly_contigs.fa_assembly.RAST.CDS.1474.

Phenylalanine metabolism
- NAD + CoA + Acetaldehyde <=> NADH + Acetyl-CoA + H+ in the cytosol. acetaldehyde:NAD+ oxidoreductase (CoA-acetylating) (EC 1.2.1.10), encoded by bin31_SPAdes_re-assembly_contigs.fa_assembly.RAST.CDS.2482 or bin31_SPAdes_re-assembly_contigs.fa_assembly.RAST.CDS.2482.
- 2-Oxoglutarate + L-Phenylalanine <=> L-Glutamate + Phenylpyruvate in the cytosol. L-Phenylalanine:2-oxoglutarate aminotransferase (EC 2.6.1.58, 2.6.1.57, 2.6.1.9, 2.6.1.1, 2.6.1.5), encoded by bin31_SPAdes_re-assembly_contigs.fa_assembly.RAST.CDS.1664 and bin31_SPAdes_re-assembly_contigs.fa_assembly.RAST.CDS.1664_mRNA.

Fatty Acid Degradation
- 2 Acetyl-CoA <=> CoA + Acetoacetyl-CoA in the cytosol. Acetyl-CoA:acetyl-CoA C-acetyltransferase (EC 2.3.1.9), encoded by bin31_SPAdes_re-assembly_contigs.fa_assembly.RAST.CDS.51 or bin31_SPAdes_re-assembly_contigs.fa_assembly.RAST.CDS.51.

Selenoamino acid metabolism
- H2O + ATP + Selenomethionine => Phosphate + PPi + H+ + Se-Adenosylselenomethionine in the cytosol. ATP:L-selenomethione S-adenosyltransferase (EC 2.5.1.6), encoded by bin31_SPAdes_re-assembly_contigs.fa_assembly.RAST.CDS.1166 and bin31_SPAdes_re-assembly_contigs.fa_assembly.RAST.CDS.1166_mRNA.

Riboflavin metabolism
- ATP + Riboflavin <=> ADP + FMN + H+ in the cytosol. ATP:riboflavin 5'-phosphotransferase (EC 2.7.1.26), encoded by bin31_SPAdes_re-assembly_contigs.fa_assembly.RAST.CDS.1080.
- ATP + FMN => PPi + FAD in the cytosol. ATP:FMN adenylyltransferase (EC 2.7.7.2), encoded by bin31_SPAdes_re-assembly_contigs.fa_assembly.RAST.CDS.1080.

Peptidoglycan Metabolism
- ATP + NH3 + Undecaprenyl-diphospho-N-acetylmuramoyl-(N-acetylglucosamine)-L-alanyl-D-glutamyl-L-lysyl-D-alanyl-D-alanine => ADP + Phosphate + H+ + Undecaprenyl-diphospho-N-acetylmuramoyl-(N-acetylglucosamine)-L-alanyl-D-glutaminyl-L-lysyl-D-alanyl-D-alanine in the cytosol. Undecaprenyl-diphospho-N-acetylmuramoyl-(N-acetylglucosamine)- (EC 6.3.1.2), encoded by bin31_SPAdes_re-assembly_contigs.fa_assembly.RAST.CDS.1462 and bin31_SPAdes_re-assembly_contigs.fa_assembly.RAST.CDS.1462_mRNA.

Lipoic acid metabolism
- ATP + Lipoate => PPi + Lipoyl-AMP in the cytosol. ATP:lipoate adenylyltransferase (EC 2.7.7.63), encoded by bin31_SPAdes_re-assembly_contigs.fa_assembly.RAST.CDS.1111_mRNA and bin31_SPAdes_re-assembly_contigs.fa_assembly.RAST.CDS.1111.
- ATP + (R)-Lipoic acid => PPi + Lipoyl-AMP in the cytosol. ATP:lipoate adenylyltransferase (EC 2.7.7.63), encoded by bin31_SPAdes_re-assembly_contigs.fa_assembly.RAST.CDS.1111_mRNA and bin31_SPAdes_re-assembly_contigs.fa_assembly.RAST.CDS.1111.

Murein Biosynthesis
- H2O + two linked disacharide pentapeptide and tetrapeptide murein units (uncrosslinked, middle of chain) <=> D-Alanine + two linked disacharide tetrapeptide murein units (uncrosslinked, middle of chain) in the cytosol. murein D,D-carboxypeptidase (murein5p4p) (periplasm) (EC 3.4.16.4), encoded by bin31_SPAdes_re-assembly_contigs.fa_assembly.RAST.CDS.479 and bin31_SPAdes_re-assembly_contigs.fa_assembly.RAST.CDS.1696 and bin31_SPAdes_re-assembly_contigs.fa_assembly.RAST.CDS.1696_mRNA and bin31_SPAdes_re-assembly_contigs.fa_assembly.RAST.CDS.479_mRNA.
- H2O + two disacharide linked murein units, pentapeptide crosslinked tetrapeptide (A2pm->D-ala) (middle of chain) <=> D-Alanine + two disacharide linked murein units, tetrapeptide corsslinked tetrapeptide (A2pm->D-ala) (middle of chain) in the cytosol. murein D,D-carboxypeptidase (murein5px4p) (periplasm) (EC 3.4.16.4), encoded by bin31_SPAdes_re-assembly_contigs.fa_assembly.RAST.CDS.479 and bin31_SPAdes_re-assembly_contigs.fa_assembly.RAST.CDS.1696 and bin31_SPAdes_re-assembly_contigs.fa_assembly.RAST.CDS.1696_mRNA and bin31_SPAdes_re-assembly_contigs.fa_assembly.RAST.CDS.479_mRNA.

Biotin metabolism
- ATP + BIOT => PPi + Biotinyl-5-AMP in the cytosol. Biotin:CoA ligase (AMP-forming) (EC 6.3.4.10, 6.2.1.11, 6.3.4.9, 6.3.4.11, 6.3.4.15), encoded by bin31_SPAdes_re-assembly_contigs.fa_assembly.RAST.CDS.1249.
- Biotinyl-5-AMP + Apo-[carboxylase] <=> AMP + H+ + Holo-[carboxylase] in the cytosol. Biotinyl-5'-AMP:apo-[carboxylase] ligase (AMP-forming) (EC 6.3.4.10, 6.3.4.15, 6.3.4.9, 6.3.4.11), encoded by bin31_SPAdes_re-assembly_contigs.fa_assembly.RAST.CDS.1249.

superoxide radicals degradation
- O2 + H2O2 => 2 H+ + 2 O2- in the cytosol. Superoxide:superoxide oxidoreductase (EC 1.15.1.1), encoded by (bin31_SPAdes_re-assembly_contigs.fa_assembly.RAST.CDS.1920 and bin31_SPAdes_re-assembly_contigs.fa_assembly.RAST.CDS.1920_mRNA) or (bin31_SPAdes_re-assembly_contigs.fa_assembly.RAST.CDS.272_mRNA and bin31_SPAdes_re-assembly_contigs.fa_assembly.RAST.CDS.272).

Butanoate metabolism
- Acetate + Butyryl-CoA => Acetyl-CoA + Butyrate in the cytosol. Butanoyl-CoA:acetate CoA-transferase (EC 2.8.3.8), encoded by (bin31_SPAdes_re-assembly_contigs.fa_assembly.RAST.CDS.41 and bin31_SPAdes_re-assembly_contigs.fa_assembly.RAST.CDS.41_mRNA) or (bin31_SPAdes_re-assembly_contigs.fa_assembly.RAST.CDS.50_mRNA and bin31_SPAdes_re-assembly_contigs.fa_assembly.RAST.CDS.50).
- ATP + CoA + Acetoacetate => PPi + AMP + H+ + Acetoacetyl-CoA in the cytosol. Acetoacetate:CoA ligase (AMP-forming) (EC 6.2.1.16), encoded by bin31_SPAdes_re-assembly_contigs.fa_assembly.RAST.CDS.55_mRNA and bin31_SPAdes_re-assembly_contigs.fa_assembly.RAST.CDS.55 and bin31_SPAdes_re-assembly_contigs.fa_assembly.RAST.CDS.294 and bin31_SPAdes_re-assembly_contigs.fa_assembly.RAST.CDS.1030_mRNA and bin31_SPAdes_re-assembly_contigs.fa_assembly.RAST.CDS.294_mRNA and bin31_SPAdes_re-assembly_contigs.fa_assembly.RAST.CDS.1682_mRNA and bin31_SPAdes_re-assembly_contigs.fa_assembly.RAST.CDS.1030 and bin31_SPAdes_re-assembly_contigs.fa_assembly.RAST.CDS.1682.

Nitrogen metabolism
- H2O + NAD + NH3 <=> NADH + 2 H+ + Hydroxylamine in the cytosol. ammonia:NAD+ oxidoreductase (EC 1.7.1.10, 1.7.99.1), encoded by bin31_SPAdes_re-assembly_contigs.fa_assembly.RAST.CDS.654_mRNA and bin31_SPAdes_re-assembly_contigs.fa_assembly.RAST.CDS.654.
- 2 H+ + Carbamate => CO2 + NH3 in the cytosol. carbamate hydro-lyase (EC 3.5.1.110, 4.2.1.104), no gene assigned.

Citric Acid Cycle
- Fumarate + Menaquinol 8 <=> Succinate + Menaquinone 8 in the cytosol. fumarate reductase (EC 1.3.99.1), encoded by bin31_SPAdes_re-assembly_contigs.fa_assembly.RAST.CDS.304_mRNA and bin31_SPAdes_re-assembly_contigs.fa_assembly.RAST.CDS.305_mRNA and bin31_SPAdes_re-assembly_contigs.fa_assembly.RAST.CDS.305 and bin31_SPAdes_re-assembly_contigs.fa_assembly.RAST.CDS.304.
- Fumarate + 2-Demethylmenaquinol 8 <=> Succinate + 2-Demethylmenaquinone 8 in the cytosol. fumarate reductase (EC 1.3.99.1), encoded by bin31_SPAdes_re-assembly_contigs.fa_assembly.RAST.CDS.304_mRNA and bin31_SPAdes_re-assembly_contigs.fa_assembly.RAST.CDS.305_mRNA and bin31_SPAdes_re-assembly_contigs.fa_assembly.RAST.CDS.305 and bin31_SPAdes_re-assembly_contigs.fa_assembly.RAST.CDS.304.

Glyoxylate and dicarboxylate metabolism
- H2O + NAD + Glyoxalate <=> NADH + 2 H+ + Oxalate in the cytosol. aldehyde dehydrogenase (glyoxylate, NAD), encoded by bin31_SPAdes_re-assembly_contigs.fa_assembly.RAST.CDS.1493_mRNA and bin31_SPAdes_re-assembly_contigs.fa_assembly.RAST.CDS.1493.
- H2O + 2-Phosphoglycolate => Phosphate + Glycolate in the cytosol. 2-Phosphoglycolate phosphohydrolase (EC 3.1.3.18), encoded by bin31_SPAdes_re-assembly_contigs.fa_assembly.RAST.CDS.678_mRNA and bin31_SPAdes_re-assembly_contigs.fa_assembly.RAST.CDS.678.

rubber biosynthesis
- Isopentenyldiphosphate + Farnesyldiphosphate => PPi + H+ + trans,trans,cis-Geranylgeranyl diphosphate in the cytosol. Farnesyl diphosphate:Isopentenyl diphosphate farnesyl cistransferase (EC 2.5.1.-), encoded by bin31_SPAdes_re-assembly_contigs.fa_assembly.RAST.CDS.1970 and bin31_SPAdes_re-assembly_contigs.fa_assembly.RAST.CDS.1970_mRNA.

Tryptophan metabolism
- H2O + L-Tryptophan => NH3 + Pyruvate + indol in the cytosol. L-tryptophan indole-lyase (deaminating; pyruvate-forming) (EC 4.1.99.1), encoded by bin31_SPAdes_re-assembly_contigs.fa_assembly.RAST.CDS.1191_mRNA and bin31_SPAdes_re-assembly_contigs.fa_assembly.RAST.CDS.1191.
- 2-Amino-3-carboxymuconate semialdehyde => H2O + Quinolinate in the cytosol. rxn02989, no gene assigned.

Cysteine Metabolism
- H2O + Adenosine 3-5-bisphosphate => Phosphate + AMP in the cytosol. Adenosine 3',5'-bisphosphate 3'-phosphohydrolase (EC 3.1.3.7), encoded by bin31_SPAdes_re-assembly_contigs.fa_assembly.RAST.CDS.1227 and bin31_SPAdes_re-assembly_contigs.fa_assembly.RAST.CDS.1227_mRNA.

Fatty acid activation
- ATP + CoA + hexadecenoate => PPi + AMP + Hexadecenoyl-CoA in the cytosol. fatty-acid--CoA ligase (hexadecenoate), peroxisomal, encoded by bin31_SPAdes_re-assembly_contigs.fa_assembly.RAST.CDS.55_mRNA and bin31_SPAdes_re-assembly_contigs.fa_assembly.RAST.CDS.55 and bin31_SPAdes_re-assembly_contigs.fa_assembly.RAST.CDS.294 and bin31_SPAdes_re-assembly_contigs.fa_assembly.RAST.CDS.1030_mRNA and bin31_SPAdes_re-assembly_contigs.fa_assembly.RAST.CDS.294_mRNA and bin31_SPAdes_re-assembly_contigs.fa_assembly.RAST.CDS.1682_mRNA and bin31_SPAdes_re-assembly_contigs.fa_assembly.RAST.CDS.1030 and bin31_SPAdes_re-assembly_contigs.fa_assembly.RAST.CDS.1682.
- ATP + CoA + octadecenoate => PPi + AMP + Octadecenoyl-CoA in the cytosol. fatty-acid--CoA ligase (octadecenoate), encoded by bin31_SPAdes_re-assembly_contigs.fa_assembly.RAST.CDS.55_mRNA and bin31_SPAdes_re-assembly_contigs.fa_assembly.RAST.CDS.55 and bin31_SPAdes_re-assembly_contigs.fa_assembly.RAST.CDS.294 and bin31_SPAdes_re-assembly_contigs.fa_assembly.RAST.CDS.1030_mRNA and bin31_SPAdes_re-assembly_contigs.fa_assembly.RAST.CDS.294_mRNA and bin31_SPAdes_re-assembly_contigs.fa_assembly.RAST.CDS.1682_mRNA and bin31_SPAdes_re-assembly_contigs.fa_assembly.RAST.CDS.1030 and bin31_SPAdes_re-assembly_contigs.fa_assembly.RAST.CDS.1682.

D-Alanine metabolism
- L-Alanine <=> D-Alanine in the cytosol. alanine racemase (EC 5.1.1.1), encoded by bin31_SPAdes_re-assembly_contigs.fa_assembly.RAST.CDS.768 or (bin31_SPAdes_re-assembly_contigs.fa_assembly.RAST.CDS.1684_mRNA and bin31_SPAdes_re-assembly_contigs.fa_assembly.RAST.CDS.1684).
- ATP + 2 D-Alanine => ADP + Phosphate + H+ + Ala-Ala in the cytosol. D-AlanineD-Alanine ligase (ADP-forming) (EC 6.3.2.4), encoded by bin31_SPAdes_re-assembly_contigs.fa_assembly.RAST.CDS.392 and bin31_SPAdes_re-assembly_contigs.fa_assembly.RAST.CDS.392_mRNA and bin31_SPAdes_re-assembly_contigs.fa_assembly.RAST.CDS.847_mRNA and bin31_SPAdes_re-assembly_contigs.fa_assembly.RAST.CDS.847 and bin31_SPAdes_re-assembly_contigs.fa_assembly.RAST.CDS.846_mRNA and bin31_SPAdes_re-assembly_contigs.fa_assembly.RAST.CDS.846.

Methionine Metabolism
- H2O + L-Methionine + trdox <=> trdrd + L-Methionine (R)-S-oxide in the cytosol. L-methionine:thioredoxin-disulfide S-oxidoreductase [L-methionine (R)-S-oxide-forming] (EC 1.8.4.14), encoded by bin31_SPAdes_re-assembly_contigs.fa_assembly.RAST.CDS.951_mRNA and bin31_SPAdes_re-assembly_contigs.fa_assembly.RAST.CDS.951.

superpathway of methylglyoxal degradation
- D-Lactate + Ubiquinone-8 => Pyruvate + Ubiquinol-8 in the cytosol. D-lactate dehydrogenase (EC 1.1.5.-, 1.1.2.4, 1.1.-.-), encoded by bin31_SPAdes_re-assembly_contigs.fa_assembly.RAST.CDS.120 and bin31_SPAdes_re-assembly_contigs.fa_assembly.RAST.CDS.120_mRNA.

aerobic respiration I (cytochrome c)
- NADH + H+ + Ubiquinone-8 => NAD + Ubiquinol-8 in the cytosol. dihydronicotinamide adenine dinucleotide-coenzyme Q reductase (EC 1.6.5.2, 1.6.5.9, 1.6.5.3), encoded by bin31_SPAdes_re-assembly_contigs.fa_assembly.RAST.CDS.1960 and bin31_SPAdes_re-assembly_contigs.fa_assembly.RAST.CDS.1960_mRNA.
- Succinate + Ubiquinone-8 => Fumarate + Ubiquinol-8 in the cytosol. fumarate reductase complex (i.e. FRD, involved in anaerobic respiration, repressed in aerobic respiration) (EC 1.3.99.1, 1.3.5.1), encoded by bin31_SPAdes_re-assembly_contigs.fa_assembly.RAST.CDS.305_mRNA and bin31_SPAdes_re-assembly_contigs.fa_assembly.RAST.CDS.305 and bin31_SPAdes_re-assembly_contigs.fa_assembly.RAST.CDS.304_mRNA and bin31_SPAdes_re-assembly_contigs.fa_assembly.RAST.CDS.372_mRNA and bin31_SPAdes_re-assembly_contigs.fa_assembly.RAST.CDS.304 and bin31_SPAdes_re-assembly_contigs.fa_assembly.RAST.CDS.372.

Sulfur metabolism
- 3-phosphoadenylylsulfate + trdrd => Adenosine 3-5-bisphosphate + H+ + Sulfite + trdox in the cytosol. adenosine 3',5'-bisphosphate,sulfite:oxidized-thioredoxin oxidoreductase (3'-phosphoadenosine-5'-phosphosulfate -forming) (EC 1.8.4.8), encoded by bin31_SPAdes_re-assembly_contigs.fa_assembly.RAST.CDS.356 and bin31_SPAdes_re-assembly_contigs.fa_assembly.RAST.CDS.640.

hydrogen oxidation III (anaerobic, NADP)
- NADP + H2 => NADPH + H+ in the cytosol. hydrogen:NADP+ oxidoreductase (EC 1.12.1.3), encoded by bin31_SPAdes_re-assembly_contigs.fa_assembly.RAST.CDS.1243_mRNA and bin31_SPAdes_re-assembly_contigs.fa_assembly.RAST.CDS.1243.

Selenocompound metabolism
- H2O + ATP + Selenide => Phosphate + AMP + 2 H+ + Selenophosphate in the cytosol. ATP:selenide, water phosphotransferase (EC 2.7.9.3), encoded by bin31_SPAdes_re-assembly_contigs.fa_assembly.RAST.CDS.423 and bin31_SPAdes_re-assembly_contigs.fa_assembly.RAST.CDS.423_mRNA.

long-chain fatty acid activation
- ATP + CoA + ocdca => PPi + AMP + H+ + strcoa in the cytosol. acyl-coenzyme A ligase (EC 6.2.1.3), encoded by bin31_SPAdes_re-assembly_contigs.fa_assembly.RAST.CDS.55_mRNA and bin31_SPAdes_re-assembly_contigs.fa_assembly.RAST.CDS.55 and bin31_SPAdes_re-assembly_contigs.fa_assembly.RAST.CDS.294 and bin31_SPAdes_re-assembly_contigs.fa_assembly.RAST.CDS.1030_mRNA and bin31_SPAdes_re-assembly_contigs.fa_assembly.RAST.CDS.294_mRNA and bin31_SPAdes_re-assembly_contigs.fa_assembly.RAST.CDS.1682_mRNA and bin31_SPAdes_re-assembly_contigs.fa_assembly.RAST.CDS.1030 and bin31_SPAdes_re-assembly_contigs.fa_assembly.RAST.CDS.1682.
- ATP + CoA + Myristic acid => PPi + AMP + H+ + Myristoyl-CoA in the cytosol. acyl-coenzyme A ligase (EC 6.2.1.3), encoded by bin31_SPAdes_re-assembly_contigs.fa_assembly.RAST.CDS.55_mRNA and bin31_SPAdes_re-assembly_contigs.fa_assembly.RAST.CDS.55 and bin31_SPAdes_re-assembly_contigs.fa_assembly.RAST.CDS.294 and bin31_SPAdes_re-assembly_contigs.fa_assembly.RAST.CDS.1030_mRNA and bin31_SPAdes_re-assembly_contigs.fa_assembly.RAST.CDS.294_mRNA and bin31_SPAdes_re-assembly_contigs.fa_assembly.RAST.CDS.1682_mRNA and bin31_SPAdes_re-assembly_contigs.fa_assembly.RAST.CDS.1030 and bin31_SPAdes_re-assembly_contigs.fa_assembly.RAST.CDS.1682.

Carbon fixation pathways in prokaryotes
- FAD + Succinate + H+ => Fumarate + FADH2 in the cytosol. Succinate:(acceptor) oxidoreductase (EC 1.3.99.1), encoded by bin31_SPAdes_re-assembly_contigs.fa_assembly.RAST.CDS.304_mRNA and bin31_SPAdes_re-assembly_contigs.fa_assembly.RAST.CDS.305_mRNA and bin31_SPAdes_re-assembly_contigs.fa_assembly.RAST.CDS.305 and bin31_SPAdes_re-assembly_contigs.fa_assembly.RAST.CDS.304.

trehalose biosynthesis I
- UDP-glucose + D-glucose-6-phosphate <=> UDP + Trehalose 6-phosphate in the cytosol. UDPglucose:D-glucose-6-phosphate 1-alpha-D-glucosyltransferase (EC 2.4.1.15), encoded by bin31_SPAdes_re-assembly_contigs.fa_assembly.RAST.CDS.274.

Nucleotide Metabolism
- AMP + Triphosphate <=> ADP + PPi in the cytosol. adenylate kinase (Inorganic triphosphate), encoded by bin31_SPAdes_re-assembly_contigs.fa_assembly.RAST.CDS.1108_mRNA and bin31_SPAdes_re-assembly_contigs.fa_assembly.RAST.CDS.1108.

beta-Alanine metabolism
- NADH + 2 H+ + beta-Alanine <=> H2O + NAD + 3-Aminopropanal in the cytosol. 3-aminopropanal:NAD+ oxidoreductase (EC 1.2.1.19, 1.2.1.-, 1.2.1.3, 1.2.1.5), encoded by bin31_SPAdes_re-assembly_contigs.fa_assembly.RAST.CDS.1493_mRNA and bin31_SPAdes_re-assembly_contigs.fa_assembly.RAST.CDS.1493.

Aminobenzoate degradation
- H2O + 4-Nitrophenyl phosphate => Phosphate + PNP in the cytosol. 4-Nitrophenyl phosphate phosphohydrolase (EC 3.1.3.1, 3.1.3.41, 3.1.3.2), encoded by bin31_SPAdes_re-assembly_contigs.fa_assembly.RAST.CDS.752_mRNA and bin31_SPAdes_re-assembly_contigs.fa_assembly.RAST.CDS.2311 and bin31_SPAdes_re-assembly_contigs.fa_assembly.RAST.CDS.2311_mRNA and bin31_SPAdes_re-assembly_contigs.fa_assembly.RAST.CDS.752.

superpathway of histidine, purine, and pyrimidine biosynthesis
- S-Dihydroorotate + Ubiquinone-8 => Orotate + Ubiquinol-8 in the cytosol. (S)-dihydroorotate:quinone oxidoreductase (EC 1.3.5.2, 1.3.3.1), encoded by bin31_SPAdes_re-assembly_contigs.fa_assembly.RAST.CDS.37 and bin31_SPAdes_re-assembly_contigs.fa_assembly.RAST.CDS.37_mRNA.

9-decynoate biosynthesis
- ATP + Decanoate + ACP => PPi + AMP + H+ + Decanoyl-ACP in the cytosol. acyl-[acyl-carrier-protein] synthetase  (n-C10:0) (EC 6.2.1.20), encoded by bin31_SPAdes_re-assembly_contigs.fa_assembly.RAST.CDS.545 and bin31_SPAdes_re-assembly_contigs.fa_assembly.RAST.CDS.545_mRNA and bin31_SPAdes_re-assembly_contigs.fa_assembly.RAST.CDS.101 and bin31_SPAdes_re-assembly_contigs.fa_assembly.RAST.CDS.95_mRNA and bin31_SPAdes_re-assembly_contigs.fa_assembly.RAST.CDS.95 and bin31_SPAdes_re-assembly_contigs.fa_assembly.RAST.CDS.101_mRNA.

muropeptide degradation
- L-alanine-D-glutamate <=> L-alanine-L-glutamate in the cytosol. L-alanyl-gamma-glutamate epimerase (EC 5.1.1.20, 5.1.1.-), encoded by bin31_SPAdes_re-assembly_contigs.fa_assembly.RAST.CDS.452_mRNA and bin31_SPAdes_re-assembly_contigs.fa_assembly.RAST.CDS.452.

sedoheptulose bisphosphate bypass
- ATP + Sedoheptulose7-phosphate => ADP + H+ + Sedoheptulose 1,7-bisphosphate in the cytosol. ATP:Sedoheptulose 7-phosphate 1-phosphotransferase (EC 2.7.1.11), encoded by bin31_SPAdes_re-assembly_contigs.fa_assembly.RAST.CDS.2232_mRNA and bin31_SPAdes_re-assembly_contigs.fa_assembly.RAST.CDS.2232.

Nucleotide Salvage Pathway
- H2O + TTP => PPi + 2 H+ + dTMP in the cytosol. Nucleoside triphosphate pyrophosphorylase (dttp) (EC 3.6.1.-), encoded by bin31_SPAdes_re-assembly_contigs.fa_assembly.RAST.CDS.1234 and bin31_SPAdes_re-assembly_contigs.fa_assembly.RAST.CDS.1234_mRNA.
- H2O + ATP + H+ => NH3 + ITP in the cytosol. ATP aminohydrolase (EC 3.5.4.18), no gene assigned.

Sphingolipid metabolism
- L-Serine + H+ + Palmitoyl-CoA => CoA + CO2 + 3-Dehydrosphinganine in the cytosol. Palmitoyl-CoA:L-serine C-palmitoyltransferase (decarboxylating) (EC 2.3.1.50), encoded by bin31_SPAdes_re-assembly_contigs.fa_assembly.RAST.CDS.1881 and bin31_SPAdes_re-assembly_contigs.fa_assembly.RAST.CDS.1881_mRNA.

molybdenum cofactor biosynthesis
- H2O + (8S)-3',8-cyclo-7,8-dihydroguanosine 5'-triphosphate <=> PPi + 8-amino-2,12,12-trihydroxy-4,4a,5a,6,9,10,11,11a,12,12a-decahydro-[1,3,2]dioxaphosphinino[4',5':5,6]pyrano[3,2-g]pteridine 2-oxide in the cytosol. [c0] (EC 4.6.1.17), encoded by bin31_SPAdes_re-assembly_contigs.fa_assembly.RAST.CDS.17_mRNA and bin31_SPAdes_re-assembly_contigs.fa_assembly.RAST.CDS.17.
- H+ + Molybdate + 5'-O-{[({[(5aR,8R,9aR)-2-amino-4-oxo-6-sulfanyl-7-sulfido-3,5,5a,8,9a,10-hexahydro-4H-pyrano[3,2-g]pteridin-8-yl]methoxy}phosphinato)oxy]phosphinato}adenosine => H2O + AMP + Mo-molybdopterin in the cytosol. adenylyl-molybdopterin:molybdate molybdate transferase (AMP-forming) (EC 2.10.1.1), encoded by bin31_SPAdes_re-assembly_contigs.fa_assembly.RAST.CDS.19 and bin31_SPAdes_re-assembly_contigs.fa_assembly.RAST.CDS.19_mRNA.

thiazole biosynthesis II (aerobic bacteria)
- ATP + C-terminal Gly-Gly residue => PPi + Adenylated-ThiS-Proteins in the cytosol. ATP:[ThiS] adenylyltransferase (EC 2.7.7.73), encoded by bin31_SPAdes_re-assembly_contigs.fa_assembly.RAST.CDS.25 and bin31_SPAdes_re-assembly_contigs.fa_assembly.RAST.CDS.25_mRNA.

S-methyl-5'-thioadenosine degradation III
- H2O + H+ + 5-Methylthioadenosine <=> NH3 + 5'-Deoxy-5'-methylthioinosine in the cytosol. S-methyl-5'-thioadenosine amidohydrolase (EC 3.5.4.31), encoded by bin31_SPAdes_re-assembly_contigs.fa_assembly.RAST.CDS.973 or bin31_SPAdes_re-assembly_contigs.fa_assembly.RAST.CDS.973.

superpathway of branched chain amino acid biosynthesis
- NADP + (2R)-2,3-dihydroxy-3-methylbutanoate <=> NADPH + H+ + (2S)-2-hydroxy-2-methyl-3-oxobutanoate in the cytosol. (R)-2,3-Dihydroxy-3-methylbutanoate:NADP+ oxidoreductase (isomerizing) (EC 1.1.1.86), encoded by bin31_SPAdes_re-assembly_contigs.fa_assembly.RAST.CDS.1466 and bin31_SPAdes_re-assembly_contigs.fa_assembly.RAST.CDS.1466_mRNA.

bis(tungstenpterin) cofactor biosynthesis
- H2O [cytosol] + ATP [cytosol] + tungstate [extracellular space] => ADP [cytosol] + Phosphate [cytosol] + H+ [cytosol] + tungstate [cytosol]. tungstate transport via ABC system (periplasm) (EC 7.3.2.g), encoded by bin31_SPAdes_re-assembly_contigs.fa_assembly.RAST.CDS.22_mRNA and bin31_SPAdes_re-assembly_contigs.fa_assembly.RAST.CDS.22.

ATP biosynthesis
- ADP [cytosol] + Phosphate [cytosol] + 4 H+ [extracellular space] <=> H2O [cytosol] + ATP [cytosol] + 3 H+ [cytosol]. F(1)-ATPase (EC 7.1.2.2, 3.6.3.14), encoded by bin31_SPAdes_re-assembly_contigs.fa_assembly.RAST.CDS.1121 and bin31_SPAdes_re-assembly_contigs.fa_assembly.RAST.CDS.1123_mRNA and bin31_SPAdes_re-assembly_contigs.fa_assembly.RAST.CDS.1118_mRNA and bin31_SPAdes_re-assembly_contigs.fa_assembly.RAST.CDS.1126_mRNA and bin31_SPAdes_re-assembly_contigs.fa_assembly.RAST.CDS.1121_mRNA and bin31_SPAdes_re-assembly_contigs.fa_assembly.RAST.CDS.1118 and bin31_SPAdes_re-assembly_contigs.fa_assembly.RAST.CDS.1119 and bin31_SPAdes_re-assembly_contigs.fa_assembly.RAST.CDS.1122 and bin31_SPAdes_re-assembly_contigs.fa_assembly.RAST.CDS.1122_mRNA and bin31_SPAdes_re-assembly_contigs.fa_assembly.RAST.CDS.1126 and bin31_SPAdes_re-assembly_contigs.fa_assembly.RAST.CDS.1119_mRNA and bin31_SPAdes_re-assembly_contigs.fa_assembly.RAST.CDS.1123.

methylerythritol phosphate pathway I
- H2O + 1-Hydroxy-2-methyl-2-butenyl 4-diphosphate + Oxidized-flavodoxins <=> 2 H+ + 2-C-methyl-D-erythritol2-4-cyclodiphosphate + Reduced-flavodoxins in the cytosol. [c0] (EC 1.17.7.3), encoded by bin31_SPAdes_re-assembly_contigs.fa_assembly.RAST.CDS.188 and bin31_SPAdes_re-assembly_contigs.fa_assembly.RAST.CDS.188_mRNA.

UDP-N-acetyl-beta-L-fucosamine biosynthesis
- UDP-2-acetamido-2,6-dideoxy-beta-L-talose <=> UDP-2-acetamido-2,6-dideoxy-L-galactose(2-) in the cytosol. UDP-2-acetamido-2,6-dideoxy-beta-L-talose 2-epimerase (EC 5.1.3.28), encoded by bin31_SPAdes_re-assembly_contigs.fa_assembly.RAST.CDS.232_mRNA and bin31_SPAdes_re-assembly_contigs.fa_assembly.RAST.CDS.2218 and bin31_SPAdes_re-assembly_contigs.fa_assembly.RAST.CDS.232 and bin31_SPAdes_re-assembly_contigs.fa_assembly.RAST.CDS.2218_mRNA.

Entner-Doudoroff pathway III (semi-phosphorylative)
- H2O + NAD + Glyceraldehyde3-phosphate => NADH + 2 H+ + 3-Phosphoglycerate in the cytosol. RXN-3443 (EC 1.2.1.3), encoded by bin31_SPAdes_re-assembly_contigs.fa_assembly.RAST.CDS.1493_mRNA and bin31_SPAdes_re-assembly_contigs.fa_assembly.RAST.CDS.1493.

thioredoxin pathway
- NADP + Red-Thioredoxin <=> NADPH + H+ + Ox-Thioredoxin in the cytosol. NADPH-thioredoxin reductase (EC 1.8.1.9), encoded by bin31_SPAdes_re-assembly_contigs.fa_assembly.RAST.CDS.1980 and bin31_SPAdes_re-assembly_contigs.fa_assembly.RAST.CDS.1980_mRNA.

glycogen degradation I
- Phosphate + Maltotetraose <=> Glucose-1-phosphate + Amylotriose in the cytosol. maltodextrin phosphorylase (EC 2.4.1.1), encoded by bin31_SPAdes_re-assembly_contigs.fa_assembly.RAST.CDS.1081_mRNA and bin31_SPAdes_re-assembly_contigs.fa_assembly.RAST.CDS.1081.

thiazole component of thiamine diphosphate biosynthesis I
- L-Cysteine + Sulfur-Carrier-Proteins-ThiI => L-Alanine + C15812 in the cytosol. cysteine:[ThiI sulfur-carrier protein]-L-cysteine sulfurtransferase desulfurase, encoded by bin31_SPAdes_re-assembly_contigs.fa_assembly.RAST.CDS.290.

Transport, Endoplasmic Reticular
- H2O [extracellular space] <=> H2O [cytosol]. H2Ot5, no gene assigned.

aminopropanol phosphate biosynthesis II
- H+ + L-2-Amino-acetoacetate => CO2 + Aminoacetone in the cytosol. L-2-amino-3-oxobutanoate decarboxylation (spontaneous), no gene assigned.

L-lysine degradation VII
- H2O2 + 2-Oxo-6-aminocaproate => H2O + CO2 + 5-Aminopentanoate in the cytosol. RXN-8243, no gene assigned.

L-lysine biosynthesis I
- Pyruvate + L-Aspartate4-semialdehyde => Dihydrodipicolinate + 2 H2O + H+ in the cytosol. L-Aspartate-4-semialdehyde hydro-lyase (adding pyruvate and cyclizing) (EC 4.2.1.52), no gene assigned.

Teichoic acid biosynthesis
- all-trans-Hexaprenyl diphosphate + Isopentenyldiphosphate => PPi + H+ + all-trans-Heptaprenyl diphosphate in the cytosol. trans-hexaprenyltranstransferase (EC 2.5.1.30, 2.5.1.-), no gene assigned.

superpathway of phospholipid biosynthesis I (bacteria)
- Glycerol-3-phosphate + strcoa => CoA + 1-octadecanoyl-sn-glycerol 3-phosphate in the cytosol. acyl-CoA:sn-glycerol-3-phosphate 1-O-acyltransferase (EC 2.3.1.15), no gene assigned.

ophiobolin F biosynthesis
- Isopentenyldiphosphate + Geranylgeranyl diphosphate => pendp + PPi + H+ in the cytosol. geranylgeranyl-diphosphate:isopentenyl-diphosphate transtransferase (EC 2.5.1.81), no gene assigned.